Intracellular demand in Escherichia coli str. K-12 substr. MG1655
Subsystem of glycanaerobicNO3 (SBRG/MetPath), a genome-scale metabolic model of Escherichia coli str. K-12 substr. MG1655. It holds 6 reactions.

Boundary reactions, cytosol, leaves the system: P-Cresol; 5'-deoxyribose; Aminoacetaldehyde; S-Adenosyl-4-methylthio-2-oxobutanoate; (2R,4S)-2-methyl-2,3,3,4-tetrahydroxytetrahydrofuran; Oxamate.